One subsystem of Model Exported from COBRA Toolbox (emilpaulitz/PCM), a genome-scale metabolic model of Arabidopsis thaliana: 3 reactions and 3 genes.

- Chorismate <=> Prephenate in the chloroplast. Chorismate pyruvatemutase (EC 5.4.99.5), no gene assigned.
- Oxaloacetate + Arogenate <=> Aspartate + Prephenate in the chloroplast. L-arogenate:2-oxoglutarate aminotransferase (EC 2.6.1.57, 2.6.1.78), encoded by AAT [At2g22250]. Imported from aragem model, gpr from Uniprot
- H+, proton + Arogenate => H2O, water + CO2, carbon dioxide + Phenylalanine in the chloroplast. AGN dehydratase (EC 4.2.1.91), encoded by LOC119991239 or lcl_NC_052238.1_prot_XP_038707141.1_596.

Subsystem: MetaCyc:L-phenylalanine biosynthesis II